# Propanoate metabolism - Sphingopyxis sp. USTB-05
KEGG pathway spus00640
Organism: Sphingopyxis sp. USTB-05 (Prokaryotes > Bacteria > Alphaproteobacteria > Sphingopyxis)
The steps and any description are KEGG's general ones. This genome's genes are matched to them by orthology.
Only part of this genome's gene assignments is listed here.
Class: Metabolism > Carbohydrate metabolism

Propanoyl-CoA metabolism, propanoyl-CoA => succinyl-CoA (module M00741, partly present)
1. Propanoyl-CoA => (S)-Methylmalonyl-CoA. ATP + Propanoyl-CoA + HCO3- <=> ADP + Orthophosphate + (S)-Methylmalonyl-CoA (R01859, EC 6.4.1.3). Catalysed by propionyl-CoA carboxylase alpha subunit: KEC45_08690.
2. (S)-Methylmalonyl-CoA <=> (R)-Methylmalonyl-CoA. (R)-Methylmalonyl-CoA <=> (S)-Methylmalonyl-CoA (R02765, EC 5.1.99.1). Catalysed by methylmalonyl-CoA/ethylmalonyl-CoA epimerase: mce (KEC45_08715).
3. (R)-Methylmalonyl-CoA <=> Succinyl-CoA (R00833, EC 5.4.99.2). Catalysed by methylmalonyl-CoA mutase: scpA (KEC45_08710).

Further reactions
* Propenoyl-CoA <=> 3-Hydroxypropionyl-CoA. 3-Hydroxypropionyl-CoA <=> Propenoyl-CoA + H2O (R03045, EC 4.2.1.17). Catalysed by enoyl-CoA hydratase: KEC45_19935.
* 3-Oxopropanoate => Acetyl-CoA. 3-Oxopropanoate + CoA + NAD+ <=> Acetyl-CoA + CO2 + NADH + H+ (R00705, EC 1.2.1.18, 1.2.1.27). Catalysed by malonate-semialdehyde dehydrogenase (acetylating) / methylmalonate-semialdehyde dehydrogenase: KEC45_19905.
* 3-Oxopropanoate => Acetyl-CoA. 3-Oxopropanoate + CoA + NADP+ <=> Acetyl-CoA + CO2 + NADPH + H+ (R00706, EC 1.2.1.18). Catalysed by malonate-semialdehyde dehydrogenase (acetylating) / methylmalonate-semialdehyde dehydrogenase: KEC45_19905.
* (Z)-But-2-ene-1,2,3-tricarboxylate <=> (2S,3R)-3-Hydroxybutane-1,2,3-tricarboxylate. (2S,3R)-3-Hydroxybutane-1,2,3-tricarboxylate <=> (Z)-But-2-ene-1,2,3-tricarboxylate + H2O (R04425, EC 4.2.1.99). Catalysed by aconitate hydratase A / 2-methylisocitrate dehydratase: acnA (KEC45_16615).
* (2S,3R)-3-Hydroxybutane-1,2,3-tricarboxylate <=> Succinate. (2S,3R)-3-Hydroxybutane-1,2,3-tricarboxylate <=> Pyruvate + Succinate (R00409, EC 4.1.3.30). Catalysed by isocitrate/methylisocitrate lyase: KEC45_09970.
* Propanoyl-CoA <=> Propionyladenylate. Propionyladenylate + CoA <=> AMP + Propanoyl-CoA (R00926, EC 6.2.1.1). Catalysed by acetyl-CoA synthetase: acs (KEC45_14295).
* Propionyladenylate <=> Propanoate. ATP + Propanoate <=> Diphosphate + Propionyladenylate (R01354, EC 6.2.1.1). Catalysed by acetyl-CoA synthetase: acs.
* Thiamin diphosphate + 2-Oxobutanoate => 2-(alpha-Hydroxypropyl)thiamine diphosphate. 2-Oxobutanoate + Thiamin diphosphate <=> 2-(alpha-Hydroxypropyl)thiamine diphosphate + CO2 (R10996, EC 1.2.4.4). Catalysed by 2-oxoisovalerate dehydrogenase E1 component subunit alpha: KEC45_09285.
* 2-(alpha-Hydroxypropyl)thiamine diphosphate + Enzyme N6-(lipoyl)lysine <=> Enzyme N6-(S-propyldihydrolipoyl)lysine + Thiamin diphosphate (R10997, EC 1.2.4.4). Catalysed by 2-oxoisovalerate dehydrogenase E1 component subunit alpha: KEC45_09285.
* Enzyme N6-(dihydrolipoyl)lysine => Enzyme N6-(lipoyl)lysine. Enzyme N6-(dihydrolipoyl)lysine + NAD+ <=> Enzyme N6-(lipoyl)lysine + NADH + H+ (R07618, EC 1.8.1.4). Catalysed by dihydrolipoyl dehydrogenase: lpdA (KEC45_01075), lpdA (KEC45_08615).
* Acetyl-CoA => Malonyl-CoA. ATP + Acetyl-CoA + HCO3- <=> ADP + Orthophosphate + Malonyl-CoA (R00742, EC 6.4.1.2). Catalysed by acetyl-CoA carboxylase, biotin carboxylase subunit: accC (KEC45_05520); acetyl-CoA carboxylase carboxyl transferase subunit alpha: KEC45_14205; acetyl-CoA carboxylase carboxyl transferase subunit beta: accD (KEC45_07785); acetyl-CoA carboxylase biotin carboxyl carrier protein: accB (KEC45_05525).
* (S)-Methylmalonate semialdehyde => Propanoyl-CoA. (S)-Methylmalonate semialdehyde + CoA + NAD+ <=> Propanoyl-CoA + CO2 + NADH + H+ (R00935, EC 1.2.1.27). Catalysed by malonate-semialdehyde dehydrogenase (acetylating) / methylmalonate-semialdehyde dehydrogenase: KEC45_19905.
* Succinate <=> Succinyl-CoA. ATP + Succinate + CoA <=> ADP + Orthophosphate + Succinyl-CoA (R00405, EC 6.2.1.5). Catalysed by succinyl-CoA synthetase alpha subunit: sucD (KEC45_01055); succinyl-CoA synthetase beta subunit: sucC (KEC45_16070).
